Polyketide sugar unit biosynthesis in Erythrobacter litoralis (strain HTCC2594)
Subsystem of Path2Models BMID000000141176, a genome-scale metabolic model of Erythrobacter litoralis (strain HTCC2594). It holds 2 reactions and 2 genes.
The model assigns no subsystems; reactions are grouped by the KEGG pathway of their KEGG reaction, so a group may be only a fragment of its pathway. Arrows are two-way because the pipeline did not curate directions.

reaction | equation | compartment | EC | gene rule | PMID
dTDPglucose 4,6-hydro-lyase | H2O + dTDP-4-dehydro-6-deoxy-alpha-D-glucose <=> dTDP-alpha-D-glucose | intracellular | 4.2.1.46 | MetaCyc_GHLE_2699_MONOMER | -
dTTP:alpha-D-glucose-1-phosphate thymidylyltransferase | H(+) + diphosphate(3-) + dTDP-alpha-D-glucose <=> H(+) + dTTP(3-) + alpha-D-glucose 1-phosphate(2-) | intracellular | 2.7.7.24, 2.7.7.33 | MetaCyc_GHLE_2504_MONOMER | -